Fructose and mannose metabolism in Escherichia coli E482
Subsystem of AGORA2 Escherichia coli E482, a genome-scale metabolic model of Escherichia coli E482, version 2.01. It holds 26 reactions and 52 genes.

1. 2-O-alpha-mannosyl-6-phosphate-D-glycerate hydrolase
   H2O + 2(alpha-D-Mannosyl-6-phosphate)-D-glycerate ⇌ D-glycerate + D-Mannose 6-phosphate  (cytosol)
   Genes: WP_000648976.1

2. Mannose-6-Phosphate Isomerase, EC 5.3.1.8
   D-Mannose 6-phosphate ⇌ D-Fructose 6-phosphate  (cytosol)
   Genes: WP_001170664.1 or ERDG_RS07150 or ERDG_RS09100
   KEGG R01819; MetaNetX MNXR101382

3. ADP:D-fructose-6-phosphate 1-phosphotransferase
   ADP + D-Fructose 6-phosphate ⇌ AMP + D-Fructose 1,6-bisphosphate + H+  (cytosol)
   Genes: WP_000350265.1 or WP_001300603.1 or ERDG_RS05575 or WP_000621656.1 or ERDG_RS01970

4. mannitol-1-phosphate 5-dehydrogenase, EC 1.1.1.17
   D-Mannitol 1-phosphate + NAD+ ⇌ D-Fructose 6-phosphate + H+ + NADH  (cytosol)
   Genes: (ERDG_RS03580 or WP_071524622.1 or WP_071525045.1_B or WP_071524870.1 or WP_000645420.1 or ERDG_RS24555 or WP_014640694.1 or WP_071525045.1_A or WP_071524900.1) or (WP_071524870.1 or ERDG_RS24555 or WP_000645420.1 or WP_014640694.1 or WP_071525045.1_A or WP_071524900.1 or ERDG_RS03580 or WP_071524622.1 or WP_071525045.1_B)
   MetaNetX MNXR83262

5. sorbitol-6-phosphate dehydrogenase, EC 1.1.1.140
   NAD+ + D-Sorbitol 6-phosphate ⇌ D-Fructose 6-phosphate + H+ + NADH  (cytosol)
   Genes: ERDG_RS12320 or ERDG_RS12320
   MetaNetX MNXR84172

6. Phosphomannomutase, EC 5.4.2.8
   D-Mannose 1-phosphate ⇌ D-Mannose 6-phosphate  (cytosol)
   Genes: ERDG_RS09095
   Rhea 11143; KEGG R01818; MetaNetX MNXR101729

7. ATP:erythritol 4-phosphotransferase
   ATP + Erythritol ⇌ ADP + D-Erythritol 4-phosphate  (cytosol)
   Genes: WP_000136788.1 or ERDG_RS01000

8. Fructose-2, 6-Bisphosphate 2-Phosphatase, EC 3.1.3.46
   beta-D-fructofuranose 2,6-bisphosphate(4-) + H2O → D-Fructose 6-phosphate + phosphate  (cytosol)
   Genes: ERDG_RS20580
   KEGG R02731; MetaNetX MNXR99466

9. L-fucose isomerase, EC 5.3.1.25
   L-fucose ⇌ L-fuculose  (cytosol)
   Genes: WP_000724156.1 or ERDG_RS12795
   MetaNetX MNXR2192

10. L-fuculokinase, EC 2.7.1.51
   ATP + L-fuculose → ADP + L-Fuculose 1-phosphate + H+  (cytosol)
   Genes: ERDG_RS12800 or WP_000808374.1
   MetaNetX MNXR2193

11. L-fuculose 1-phosphate aldolase, EC 4.1.2.17
   L-Fuculose 1-phosphate ⇌ Dihydroxyacetone phosphate + (S)-lactaldehyde  (cytosol)
   Genes: ERDG_RS12785 or ERDG_RS14395
   MetaNetX MNXR82812

12. D-Fructose 1-Phosphate D-Glyceraldehyde-3-Phosphate-Lyase, EC 4.1.2.13
   D-Fructose 1-phosphate ⇌ Dihydroxyacetone phosphate + D-Glyceraldehyde  (cytosol)
   Genes: ERDG_RS13375 or WP_000440775.1
   Rhea 30854; KEGG R02568; MetaNetX MNXR99460

13. Rhamnulose-1-phosphate aldolase, EC 4.1.2.19
   L-Rhamnulose 1-phosphate ⇌ Dihydroxyacetone phosphate + (S)-lactaldehyde  (cytosol)
   Genes: ERDG_RS01115 or WP_001179739.1
   MetaNetX MNXR84117

14. Triokinase, EC 2.7.1.28
   ATP + D-Glyceraldehyde → ADP + Glyceraldehyde 3-phosphate + H+  (cytosol)
   Genes: ERDG_RS20425 or WP_001333621.1
   KEGG R01059; MetaNetX MNXR104940

15. Fucokinase, EC 2.7.1.52
   ATP + L-fucose → ADP + L-Fucose 1-phosphate + H+  (cytosol)
   Genes: WP_000091263.1 or ERDG_RS09660
   MetaNetX MNXR99595

16. Hexokinase (D-Mannose:ATP), EC 2.7.1.1, 2.7.1.7
   ATP + D-Mannose → ADP + H+ + D-Mannose 6-phosphate  (cytosol)
   Rhea 11031; KEGG R01326; MetaNetX MNXR95795

17. Mannose-1-Phosphate Guanylyltransferase (GDP), EC 2.7.7.22
   GDP + H+ + D-Mannose 1-phosphate → GDP-alpha-D-mannose(2-) + phosphate  (cytosol)
   Genes: ERDG_RS09100 or ERDG_RS09100
   Rhea 12908; KEGG R00883; MetaNetX MNXR101376

18. Alpha-galactosidase (EC 3.2.1.22)
   H2O + mannotriose (beta-1,4) ⇌ D-Galactose + Melibiose  (cytosol)
   Genes: ERDG_RS06405
   MetaNetX MNXR79744

19. mannitol 1 phosphatase
   H2O + D-Mannitol 1-phosphate → D-Mannitol + phosphate  (cytosol)
   Genes: ERDG_RS18065
   MetaNetX MNXR33003

20. D-mannitol dehydrogenase, EC 1.1.1.67, 1.1.1.11
   D-Mannitol + NAD+ ⇌ D-Fructose + H+ + NADH  (cytosol)
   Genes: WP_001005232.1 or ERDG_RS09300
   MetaNetX MNXR79224

21. Hexokinase (D-Fructose:ATP), EC 2.7.1.1, 2.7.1.4
   ATP + D-Fructose → ADP + D-Fructose 6-phosphate + H+  (cytosol)
   KEGG R00867; MetaNetX MNXR100614

22. Ketohexokinase, EC 2.7.1.3
   ATP + D-Fructose → ADP + D-Fructose 1-phosphate + H+  (cytosol)
   Genes: ERDG_RS00220
   Rhea 18148; KEGG R00866; MetaNetX MNXR100936

23. xylose isomerase, EC 5.3.1.5
   D-glucose ⇌ D-Fructose  (cytosol)
   Genes: (ERDG_RS03405 or WP_001149592.1) or (ERDG_RS06855 or WP_000789986.1)
   MetaNetX MNXR93649

24. L-rhamnose isomerase, EC 5.3.1.14
   L-Rhamnose ⇌ L-Rhamnulose  (cytosol)
   Genes: (WP_001311268.1 or ERDG_RS01110) or (WP_001311268.1 or ERDG_RS01110)
   MetaNetX MNXR4630

25. rhamnulokinase, EC 2.7.1.5
   ATP + L-Rhamnulose → ADP + H+ + L-Rhamnulose 1-phosphate  (cytosol)
   Genes: ERDG_RS01105 or WP_000144073.1
   MetaNetX MNXR4631

26. salicylaldehyde:NAD+ oxidoreductase
   H2O + NAD+ + Salicylaldehyde ⇌ 2 H+ + NADH + Salicylic acid, o-Hydroxybenzoic acid  (cytosol)
   Genes: ERDG_RS02750 or WP_000799956.1

Genes: WP_000350265.1, WP_001300603.1, ERDG_RS05575, WP_000621656.1, ERDG_RS01970, WP_000648976.1, WP_000136788.1, ERDG_RS01000, ERDG_RS13375, WP_000440775.1, ERDG_RS20580, WP_000724156.1, ERDG_RS12795, ERDG_RS12800, WP_000808374.1, ERDG_RS12785, ERDG_RS14395, WP_000091263.1, ERDG_RS09660, ERDG_RS00220, ERDG_RS03580, WP_071524622.1, WP_071525045.1_B, WP_071524870.1, WP_000645420.1, ERDG_RS24555, WP_014640694.1, WP_071525045.1_A, WP_071524900.1, ERDG_RS09100, WP_001170664.1, ERDG_RS07150, ERDG_RS06405, WP_001005232.1, ERDG_RS09300, ERDG_RS18065, ERDG_RS09095, WP_001311268.1, ERDG_RS01110, ERDG_RS01105, WP_000144073.1, ERDG_RS01115, WP_001179739.1, ERDG_RS12320, ERDG_RS02750, WP_000799956.1, ERDG_RS20425, WP_001333621.1, ERDG_RS03405, WP_001149592.1, ERDG_RS06855, WP_000789986.1